A KEGG organism pathway
Organism: Paenibacillus polysaccharolyticus WG01
Projected from a reference pathway through KEGG orthologs, so not all of it need apply to this organism.
Only part of this genome's gene assignments is listed here.

[Reactions]
* IMP => N6-(1,2-Dicarboxyethyl)-AMP. GTP + IMP + L-Aspartate <=> GDP + Orthophosphate + N6-(1,2-Dicarboxyethyl)-AMP (R01135, EC 6.3.4.4). Catalysed by adenylosuccinate synthase: purA (ACBP56_56730).
* Xanthosine 5'-phosphate => GMP. ATP + Xanthosine 5'-phosphate + Ammonia <=> AMP + Diphosphate + GMP (R01230, EC 6.3.5.2). Catalysed by GMP synthase (glutamine-hydrolysing): guaA (ACBP56_06690).
* Xanthosine 5'-phosphate => GMP. ATP + Xanthosine 5'-phosphate + L-Glutamine + H2O <=> AMP + Diphosphate + GMP + L-Glutamate (R01231, EC 6.3.5.2). Catalysed by GMP synthase (glutamine-hydrolysing): guaA.
* Hypoxanthine => IMP. IMP + Diphosphate <=> Hypoxanthine + 5-Phospho-alpha-D-ribose 1-diphosphate (R01132, EC 2.4.2.8). Catalysed by hypoxanthine phosphoribosyltransferase: hpt (ACBP56_00550).
* Guanine => GMP. GMP + Diphosphate <=> Guanine + 5-Phospho-alpha-D-ribose 1-diphosphate (R01229, EC 2.4.2.8). Catalysed by hypoxanthine phosphoribosyltransferase: hpt.
* Deoxycytidine => dCMP. ATP + Deoxycytidine <=> ADP + dCMP (R01666, EC 2.7.1.74). Catalysed by deoxyadenosine/deoxycytidine kinase: dck (ACBP56_08470).
* Xanthine => Xanthosine 5'-phosphate. Xanthosine 5'-phosphate + Diphosphate <=> Xanthine + 5-Phospho-alpha-D-ribose 1-diphosphate (R02142, EC 2.4.2.8). Catalysed by hypoxanthine phosphoribosyltransferase: hpt.
* Deoxyadenosine => dAMP. ATP + Deoxyadenosine <=> ADP + dAMP (R02089, EC 2.7.1.76). Catalysed by deoxyadenosine/deoxycytidine kinase: dck.

This pathway is Nucleotide metabolism - Paenibacillus polysaccharolyticus WG01.
KEGG pathway ppos01232
Class: Pathway map
